One subsystem of bg11-EX_photon_e:706.676-1_a_sunrise_30Context_Model (extrevaro/e-merlin), a genome-scale metabolic model of an organism or community that the file does not name: 70 reactions and 73 genes.
The model file names no subsystems; reactions are grouped by the subsystem or pathway that their identifiers have in BiGG, VMH, KEGG or MetaCyc, so a group may be only a fragment of its pathway.

1. Aspartate 1-decarboxylase, EC 4.1.1.11, 4.1.1.15
   H+ + L-Aspartate → CO2 + Beta-Alanine  (cytosol)
   Genes: SGL_RS04385 or SGL_RS14880

2. Pantothenate synthase, EC 6.3.2.1
   ATP C10H12N5O13P3 + Beta-Alanine + (R)-Pantoate → H+ + Diphosphate + AMP C10H12N5O7P + (R)-Pantothenate  (cytosol)
   Genes: SGL_RS10105

3. Pantothenate kinase, EC 2.7.1.33
   ATP C10H12N5O13P3 + (R)-Pantothenate → ADP C10H12N5O10P2 + H+ + D-4'-Phosphopantothenate  (cytosol)
   Genes: SGL_RS09870

4. L-aspartate oxidase, EC 1.4.3.16
   L-Aspartate + O2 → H+ + Hydrogen peroxide + Iminoaspartate  (cytosol)
   Genes: SGL_RS17230

5. Quinolinate synthase, EC 2.5.1.72
   Iminoaspartate + Dihydroxyacetone phosphate → 2 H2O + Phosphate + Quinolinate  (cytosol)
   Genes: SGL_RS17340

6. Nicotinate-nucleotide diphosphorylase (carboxylating), EC 2.4.2.19
   2 H+ + 5-Phospho-alpha-D-ribose 1-diphosphate + Quinolinate → CO2 + Diphosphate + Nicotinate D-ribonucleotide  (cytosol)
   Genes: SGL_RS11305

7. Adenosyl cobinamide phosphate guanyltransferase, EC 2.7.7.62
   H+ + Adenosyl cobinamide phosphate + GTP C10H12N5O14P3 → Adenosine-GDP-cobinamide + Diphosphate  (cytosol)
   Genes: SGL_RS13535

8. Adenosylcobalamin 5'-phosphate synthase, EC 2.7.8.26
   Adenosine-GDP-cobinamide + N1-(alpha-D-ribosyl)-5,6-dimethylbenzimidazole → GMP C10H12N5O8P + H+ + Adenosylcobalamin  (cytosol)
   Genes: SGL_RS14280

9. Biotin synthase, EC 2.8.1.6
   S-Adenosyl-L-methionine + Dethiobiotin + Sulfur → H+ + Biotin + 5'-Deoxyadenosine + L-Methionine  (cytosol)
   Genes: SGL_RS07055

10. Adenosylcobyric acid synthase (glutamine-hydrolysing), EC 6.3.5.10
   4 H2O + 4 ATP C10H12N5O13P3 + Adenosyl cobyrinate diamide + 4 L-Glutamine → 4 ADP C10H12N5O10P2 + 4 H+ + 4 Phosphate + 4 L-Glutamate + Adenosyl-cobyric acid  (cytosol)
   Genes: SGL_RS15620

11. Gamma-glutamylcysteine synthetase, EC 6.3.2.2
   ATP C10H12N5O13P3 + L-Glutamate + L-Cysteine → ADP C10H12N5O10P2 + H+ + Phosphate + Gamma-L-Glutamyl-L-cysteine  (cytosol)
   Genes: SGL_RS12490

12. Glutathione synthetase, EC 6.3.2.3
   ATP C10H12N5O13P3 + Glycine + Gamma-L-Glutamyl-L-cysteine → ADP C10H12N5O10P2 + H+ + Phosphate + Reduced glutathione  (cytosol)
   Genes: SGL_RS06800

13. Glutamyl-tRNA synthetase, EC 6.1.1, 6.1.1.17, 6.1.1.24
   ATP C10H12N5O13P3 + L-Glutamate + TRNA (Glu) → Diphosphate + AMP C10H12N5O7P + L-Glutamyl-tRNA(Glu)  (cytosol)
   Genes: SGL_RS14665

14. Glutamyl-tRNA reductase, EC 1.2.1.70
   H+ + NADPH + L-Glutamyl-tRNA(Glu) → NADP+ + TRNA (Glu) + L-Glutamate 1-semialdehyde  (cytosol)
   Genes: SGL_RS07880

15. Glutamate-1-semialdehyde aminotransferase, EC 5.4.3.8
   L-Glutamate 1-semialdehyde → 5-Amino-4-oxopentanoate  (cytosol)
   Genes: SGL_RS13390

16. Porphobilinogen synthase, EC 4.2.1.24
   2 5-Amino-4-oxopentanoate → 2 H2O + H+ + Porphobilinogen  (cytosol)
   Genes: SGL_RS09590

17. Hydroxymethylbilane synthase, EC 2.5.1.61, 4.3.1.8
   H2O + 4 Porphobilinogen → 4 Ammonium + Hydroxymethylbilane  (cytosol)
   Genes: SGL_RS07710

18. Uroporphyrinogen-III synthase, EC 4.2.1.75
   Hydroxymethylbilane → H2O + Uroporphyrinogen III  (cytosol)
   Genes: SGL_RS12770

19. Uroporphyrinogen methyltransferase, EC 2.1.1.107
   2 S-Adenosyl-L-methionine + Uroporphyrinogen III → H+ + 2 S-Adenosyl-L-homocysteine + Dihydrosirohydrochlorin  (cytosol)
   Genes: SGL_RS14480

20. Uroporphyrinogen decarboxylase (uroporphyrinogen III), EC 4.1.1.37
   4 H+ + Uroporphyrinogen III → 4 CO2 + Coproporphyrinogen III  (cytosol)
   Genes: SGL_RS16675

21. Coproporphyrinogen oxidase (O2 required), EC 1.3.3.3
   2 H+ + O2 + Coproporphyrinogen III → 2 H2O + 2 CO2 + Protoporphyrinogen IX  (cytosol)
   Genes: SGL_RS03345

22. Protoporphyrinogen oxidase (aerobic), EC 1.3.3.4
   1.5 O2 + Protoporphyrinogen IX → 3 H2O + Protoporphyrin  (cytosol)
   Genes: SGL_RS03055 or SGL_RS09640

23. Ferrochelatase, EC 4.99.1.1
   Fe2+ + Protoporphyrin → 2 H+ + Protoheme C34H30FeN4O4  (cytosol)
   Genes: SGL_RS15155

24. Heme O synthase, EC 2.5.1.-
   H2O + Protoheme C34H30FeN4O4 + Farnesyl diphosphate → Diphosphate + Heme O C49H56FeN4O5  (cytosol)
   Genes: SGL_RS10195

25. Heme A synthase, EC 1.3
   H2O + Heme O C49H56FeN4O5 → 4 H+ + Heme A C49H55FeN4O6  (cytosol)
   Genes: SGL_RS10200

26. Oxygen Independent coproporphyrinogen-III oxidase, EC 1.3.98.3, 1.3.99.22
   2 S-Adenosyl-L-methionine + Coproporphyrinogen III → 2 CO2 + 2 5'-Deoxyadenosine + 2 L-Methionine + Protoporphyrinogen IX  (cytosol)
   Genes: SGL_RS05455 or SGL_RS10380

27. Dihydrofolate synthase, EC 6.3.2.12, 6.3.2.17
   ATP C10H12N5O13P3 + L-Glutamate + Dihydropteroate → ADP C10H12N5O10P2 + H+ + Phosphate + 7,8-Dihydrofolate  (cytosol)
   Genes: SGL_RS08710

28. Dihydrofolate reductase, EC 1.5.1.3
   H+ + NADPH + 7,8-Dihydrofolate ⇌ NADP+ + 5,6,7,8-Tetrahydrofolate  (cytosol)
   Genes: SGL_RS05470

29. Isopentenyl-diphosphate D-isomerase, EC 5.3.3.2
   Isopentenyl diphosphate ⇌ Dimethylallyl diphosphate  (cytosol)
   Genes: SGL_RS11230

30. Dimethylallyltranstransferase, EC 2.5.1.1
   Dimethylallyl diphosphate + Isopentenyl diphosphate → Diphosphate + Geranyl diphosphate  (cytosol)
   Genes: SGL_RS02445

31. Geranyltranstransferase, EC 2.5.1.10
   Geranyl diphosphate + Isopentenyl diphosphate → Diphosphate + Farnesyl diphosphate  (cytosol)
   Genes: SGL_RS02445

32. GTP cyclohydrolase I, EC 3.5.4.16
   H2O + GTP C10H12N5O14P3 → H+ + Formate + 2-Amino-4-hydroxy-6-(erythro-1,2,3-trihydroxypropyl)dihydropteridine triphosphate  (cytosol)
   Genes: SGL_RS14545

33. Dihydroneopterin triphosphate pyrophosphatase, EC 3.6.1.67
   H2O + 2-Amino-4-hydroxy-6-(erythro-1,2,3-trihydroxypropyl)dihydropteridine triphosphate → H+ + Diphosphate + Dihydroneopterin monophosphate  (cytosol)
   Genes: SGL_RS05605 or SGL_RS14875 or SGL_RS16030

34. Dihydroneopterin monophosphate dephosphorylase, EC 3.6.1, 3.6.1.-
   H2O + Dihydroneopterin monophosphate → Phosphate + Dihydroneopterin  (cytosol)
   Genes: SGL_RS05605 or SGL_RS14875 or SGL_RS16030

35. 3,4-Dihydroxy-2-butanone-4-phosphate synthase, EC 4.1.99.12
   D-Ribulose 5-phosphate → H+ + 3,4-dihydroxy-2-butanone 4-phosphate + Formate  (cytosol)
   Genes: SGL_RS10240

36. Riboflavin synthase, EC 2.5.1.78, 2.5.1.9
   3,4-dihydroxy-2-butanone 4-phosphate + 4-(1-D-Ribitylamino)-5-aminouracil → 2 H2O + Phosphate + 6,7-Dimethyl-8-(1-D-ribityl)lumazine  (cytosol)
   Genes: SGL_RS06985

37. Riboflavin synthase, EC 2.5.1.9
   2 6,7-Dimethyl-8-(1-D-ribityl)lumazine → Riboflavin C17H20N4O6 + 4-(1-D-Ribitylamino)-5-aminouracil  (cytosol)
   Genes: SGL_RS12575

38. Riboflavin kinase, EC 2.7.1.26
   ATP C10H12N5O13P3 + Riboflavin C17H20N4O6 → ADP C10H12N5O10P2 + H+ + FMN C17H19N4O9P  (cytosol)
   Genes: SGL_RS07670

39. FMN adenylyltransferase, EC 2.7.7.2
   ATP C10H12N5O13P3 + H+ + FMN C17H19N4O9P → Diphosphate + FAD  (cytosol)
   Genes: SGL_RS07670

40. Isochorismate synthase, EC 5.4.4.2
   Chorismate ⇌ Isochorismate  (cytosol)
   Genes: SGL_RS09915 or SGL_RS14335

41. 2-succinyl-6-hydroxy-2,4-cyclohexadiene 1-carboxylate synthase
   Isochorismate + Succinate semialdehyde-thiamin diphosphate anion → Pyruvate + Thiamine diphosphate + 2-Succinyl-6-hydroxy-2,4-cyclohexadiene-1-carboxylate  (cytosol)
   Genes: SGL_RS14335

42. O-succinylbenzoate-CoA synthase, EC 4.2.1.113
   2-Succinyl-6-hydroxy-2,4-cyclohexadiene-1-carboxylate → H2O + O-Succinylbenzoate  (cytosol)
   Genes: SGL_RS13720

43. O-succinylbenzoate-CoA ligase, EC 6.2.1.26
   ATP C10H12N5O13P3 + CoA + O-Succinylbenzoate → Diphosphate + AMP C10H12N5O7P + O-Succinylbenzoyl-CoA  (cytosol)
   Genes: SGL_RS14105

44. Naphthoate synthase, EC 4.1.3.36
   O-Succinylbenzoyl-CoA → CoA + 1,4-Dihydroxy-2-naphthoate  (cytosol)
   Genes: SGL_RS06810

45. 1-deoxy-D-xylulose 5-phosphate synthase, EC 2.2.1.7
   H+ + Pyruvate + Glyceraldehyde 3-phosphate → CO2 + 1-deoxy-D-xylulose 5-phosphate  (cytosol)
   Genes: SGL_RS04515

46. 1-deoxy-D-xylulose reductoisomerase, EC 1.1.1.267
   H+ + NADPH + 1-deoxy-D-xylulose 5-phosphate → NADP+ + 2-C-methyl-D-erythritol 4-phosphate  (cytosol)
   Genes: SGL_RS13380

47. 2-C-methyl-D-erythritol 4-phosphate cytidylyltransferase, EC 2.7.7.60
   H+ + CTP C9H12N3O14P3 + 2-C-methyl-D-erythritol 4-phosphate → Diphosphate + 4-(cytidine 5'-diphospho)-2-C-methyl-D-erythritol  (cytosol)
   Genes: SGL_RS11415

48. 4-(cytidine 5'-diphospho)-2-C-methyl-D-erythritol kinase, EC 2.7.1.148
   ATP C10H12N5O13P3 + 4-(cytidine 5'-diphospho)-2-C-methyl-D-erythritol → ADP C10H12N5O10P2 + H+ + 2-phospho-4-(cytidine 5'-diphospho)-2-C-methyl-D-erythritol  (cytosol)
   Genes: SGL_RS02315

49. 2-C-methyl-D-erythritol 2,4-cyclodiphosphate synthase, EC 4.6.1.12
   2-phospho-4-(cytidine 5'-diphospho)-2-C-methyl-D-erythritol → CMP C9H12N3O8P + 2-C-methyl-D-erythritol 2,4-cyclodiphosphate  (cytosol)
   Genes: SGL_RS06450

50. Pyridoxine 5'-phosphate synthase
   NAD+ + 1-deoxy-D-xylulose 5-phosphate + O-Phospho-4-hydroxy-L-threonine → 2 H2O + H+ + NADH + CO2 + Phosphate + Pyridoxine 5'-phosphate  (cytosol)
   Genes: SGL_RS16360

51. Pyridoxine 5'-phosphate oxidase, EC 1.4.3.5
   O2 + Pyridoxine 5'-phosphate ⇌ Hydrogen peroxide + Pyridoxal 5'-phosphate  (cytosol)
   Genes: SGL_RS10830

52. Thiazole phosphate synthesis
   ATP C10H12N5O13P3 + L-Cysteine + 1-deoxy-D-xylulose 5-phosphate + L-Tyrosine → H2O + H+ + CO2 + Diphosphate + AMP C10H12N5O7P + L-Alanine + 4-Hydroxy-benzyl alcohol + 4-Methyl-5-(2-phosphoethyl)-thiazole  (cytosol)
   Genes: SGL_RS13810 and SGL_RS14260

53. Thiamine-phosphate diphosphorylase, EC 2.5.1.3
   H+ + 4-Methyl-5-(2-phosphoethyl)-thiazole + 2-Methyl-4-amino-5-hydroxymethylpyrimidine diphosphate → Diphosphate + Thiamin monophosphate  (cytosol)
   Genes: SGL_RS03970

54. Thiamine-phosphate kinase, EC 2.7.4.16
   ATP C10H12N5O13P3 + Thiamin monophosphate ⇌ ADP C10H12N5O10P2 + Thiamine diphosphate  (cytosol)
   Genes: SGL_RS03020

55. 2-oxoglutarate decarboxylase, EC 4.1.1.71
   H+ + 2-Oxoglutarate + Thiamine diphosphate → CO2 + Succinate semialdehyde-thiamin diphosphate anion  (cytosol)
   Genes: SGL_RS14335

56. 8-amino-7-oxononanoate synthase, EC 2.3.1.47
   H+ + L-Alanine + Pimeloyl-CoA ⇌ CO2 + CoA + 8-Amino-7-oxononanoate  (cytosol)
   Genes: SGL_RS14860

57. NAD kinase, EC 2.7.1.23
   ATP C10H12N5O13P3 + NAD+ → ADP C10H12N5O10P2 + H+ + NADP+  (cytosol)
   Genes: SGL_RS09345 or SGL_RS12025

58. 3-methyl-2-oxobutanoate hydroxymethyltransferase, EC 2.1.2.11
   H2O + 3-Methyl-2-oxobutanoate + 5,10-Methylenetetrahydrofolate → 5,6,7,8-Tetrahydrofolate + 2-Dehydropantoate  (cytosol)
   Genes: SGL_RS16615

59. 2-dehydropantoate 2-reductase, EC 1.1.1.169
   H+ + NADPH + 2-Dehydropantoate → NADP+ + (R)-Pantoate  (cytosol)
   Genes: SGL_RS17215

60. Octaprenyl-hydroxybenzoate decarboxylase, EC 4.1.1.98
   H+ + 3-Octaprenyl-4-hydroxybenzoate → CO2 + 2-Octaprenylphenol  (cytosol)
   Genes: SGL_RS02795 or SGL_RS03420

61. L threonine kinase, EC 2.7.1.177
   ATP C10H12N5O13P3 + L-Threonine → ADP C10H12N5O10P2 + H+ + L-Threonine O-3-phosphate  (cytosol)
   Genes: SGL_RS16190

62. L threonine phosphate decarboxylase, EC 4.1.1.81
   H+ + L-Threonine O-3-phosphate → CO2 + D-1-Aminopropan-2-ol O-phosphate  (cytosol)
   Genes: SGL_RS06405

63. Pyridoxamine 5'-phosphate oxidase, EC 1.4.3.5
   H2O + O2 + Pyridoxamine 5'-phosphate → Ammonium + Hydrogen peroxide + Pyridoxal 5'-phosphate  (cytosol)
   Genes: SGL_RS10830

64. 4-amino-4-deoxychorismate synthase, EC 2.6.1.85
   L-Glutamine + Chorismate → L-Glutamate + 4-amino-4-deoxychorismate  (cytosol)
   Genes: SGL_RS10370

65. 4-aminobenzoate synthase, EC 4.1.3.38
   4-amino-4-deoxychorismate → H+ + Pyruvate + 4-Aminobenzoate  (cytosol)
   Genes: SGL_RS07250

66. Phosphopantothenoylcysteine decarboxylase, EC 4.1.1.36
   H+ + N-((R)-4-Phosphopantothenoyl)-L-cysteine → CO2 + Pantetheine 4'-phosphate  (cytosol)
   Genes: SGL_RS08945

67. Pantetheine-phosphate adenylyltransferase, EC 2.7.7.3
   ATP C10H12N5O13P3 + H+ + Pantetheine 4'-phosphate ⇌ Diphosphate + Dephospho-CoA  (cytosol)
   Genes: SGL_RS15225

68. Dephospho-CoA kinase, EC 2.7.1.24
   ATP C10H12N5O13P3 + Dephospho-CoA → ADP C10H12N5O10P2 + H+ + CoA  (cytosol)
   Genes: SGL_RS16940

69. 5-amino-6-(5-phosphoribosylamino)uracil reductase, EC 1.1.1.193
   H+ + NADPH + 5-Amino-6-(5'-phosphoribosylamino)uracil → NADP+ + 5-Amino-6-(5'-phosphoribitylamino)uracil  (cytosol)
   Genes: SGL_RS13965

70. Pyrimidine phosphatase, EC 3.1.3.-, 3.1.3.104
   H2O + 5-Amino-6-(5'-phosphoribitylamino)uracil → Phosphate + 4-(1-D-Ribitylamino)-5-aminouracil  (cytosol)
   Genes: SGL_RS13795

Subsystem: Cofactor and Prosthetic Group Biosynthesis